One subsystem of AGORA2 Corynebacterium variabile Mu292, a genome-scale metabolic model of Corynebacterium variabile Mu292, version 2.01: 7 reactions and 9 genes.

reaction | equation | compartment | EC | gene rule | PMID
D-alanine--D-alanine ligase (EC 6.3.2.4) | 2 D-alanine + ATP => ADP + D-Alanyl-D-alanine + H+ + phosphate | cytosol | 6.3.2.4 | - | -
ala-L[c]:3-oxopropanoate aminotransferase | 2-methyl-3-oxopropanoate + L-alanine <=> (S)-3-aminoisobutyric acid + Pyruvate | cytosol | 2.6.1.18 | CVAR292_RS11685 | -
L-Asparagine Amidohydrolase / Cyanoamino Acid Metabolism / Nitrogen Metabolism Ec:3.5.1.1 Ec:3.5.1.38 | L-asparagine + H2O => L-aspartate + Ammonium | cytosol | 3.5.1.38 | CVAR292_RS03000 | -
Argininosuccinate Synthase | L-aspartate + ATP + L-citrulline => AMP + N(omega)-(L-Arginino)succinate + H+ + Diphosphate | cytosol | 6.3.4.5 | CVAR292_RS03420 | -
Argininosuccinate Lyase | N(omega)-(L-Arginino)succinate <=> L-arginine + Fumarate | cytosol | 4.3.2.1 | CVAR292_RS03425 | -
L-aspartase | L-aspartate => Fumarate + Ammonium | cytosol | 4.3.1.1 | CVAR292_RS13350 or CVAR292_RS02155 | -
Aspartate Transaminase | 2-Oxoglutarate + L-aspartate <=> L-glutamate + Oxaloacetate | cytosol | 2.6.1.1 | CVAR292_RS13245 or CVAR292_RS07805 or CVAR292_RS13240 | -

Genes: CVAR292_RS03425, CVAR292_RS03420, CVAR292_RS13350, CVAR292_RS02155, CVAR292_RS13245, CVAR292_RS07805, CVAR292_RS13240, CVAR292_RS11685, CVAR292_RS03000

Subsystem: Alanine and aspartate metabolism